GFM_MEintmetabat3119_SEED_model (celawson87/reverseEcology): Valine, leucine and isoleucine degradation
Organism: an organism or community that the file does not name
14 reactions and 6 genes.
The model file names no subsystems; reactions are grouped by the subsystem or pathway that their identifiers have in BiGG, VMH, KEGG or MetaCyc, so a group may be only a fragment of its pathway.

1. (S)-3-Hydroxyisobutyryl-CoA hydro-lyase (rxn02949_c0), EC 4.2.1.17
   Methacrylyl-CoA + H2O <=> (S)-3-Hydroxyisobutyryl-CoA  (cytosol_0)
   Genes: kb|g.236114.CDS.801

2. L-Leucine:2-oxoglutarate aminotransferase (rxn00806_c0), EC 2.6.1.6
   2-Oxoglutarate + L-Leucine <=> 4MOP + L-Glutamate  (cytosol_0)
   Genes: kb|g.236114.CDS.761

3. L-Isoleucine:2-oxoglutarate aminotransferase (rxn01575_c0), EC 2.6.1.42
   2-Oxoglutarate + L-Isoleucine <=> 3MOP + L-Glutamate  (cytosol_0)
   Genes: kb|g.236114.CDS.761

4. L-Valine:2-oxoglutarate aminotransferase (rxn00903_c0), EC 2.6.1.6
   2-Oxoglutarate + L-Valine <=> 3-Methyl-2-oxobutanoate + L-Glutamate  (cytosol_0)
   Genes: kb|g.236114.CDS.761

5. rxn07430 (rxn07430_c0), EC 1.2.4.4
   H+ + 3-Methyl-2-oxobutanoate + TPP => 2-Methyl-1-hydroxypropyl-TPP + CO2  (cytosol_0)
   Genes: kb|g.236114.CDS.567 and kb|g.236114.CDS.567

6. rxn07431 (rxn07431_c0), EC 1.2.4.4
   2-Methyl-1-hydroxypropyl-TPP + Lipoamide <=> S-(2-Methylpropionyl)-dihydrolipoamide + TPP  (cytosol_0)
   Genes: kb|g.236114.CDS.567 and kb|g.236114.CDS.567

7. rxn07435 (rxn07435_c0), EC 1.2.4.4
   Lipoamide + 2-Methyl-1-hydroxybutyl-TPP <=> S-(2-Methylbutanoyl)-dihydrolipoamide-E + TPP  (cytosol_0)
   Genes: kb|g.236114.CDS.567 and kb|g.236114.CDS.567

8. rxn07434 (rxn07434_c0), EC 1.2.4.4
   3MOP + H+ + TPP => CO2 + 2-Methyl-1-hydroxybutyl-TPP  (cytosol_0)
   Genes: kb|g.236114.CDS.567 and kb|g.236114.CDS.567

9. rxn07432 (rxn07432_c0), EC 1.2.4.4
   H+ + 4MOP + TPP => 3-Methyl-1-hydroxybutyl-TPP + CO2  (cytosol_0)
   Genes: kb|g.236114.CDS.567 and kb|g.236114.CDS.567

10. rxn07433 (rxn07433_c0), EC 1.2.4.4
   3-Methyl-1-hydroxybutyl-TPP + Lipoamide <=> S-(3-Methylbutanoyl)-dihydrolipoamide-E + TPP  (cytosol_0)
   Genes: kb|g.236114.CDS.567 and kb|g.236114.CDS.567

11. Propanoyl-CoA:acetyl-CoA C-acyltransferase (rxn00676_c0), EC 2.3.1.16
   Propionyl-CoA + Acetyl-CoA <=> 2-Methylacetoacetyl-CoA + CoA  (cytosol_0)
   Genes: kb|g.236114.CDS.1006

12. (R)-2-Methyl-3-oxopropanoyl-CoA CoA-carbonylmutase (rxn00602_c0), EC 5.4.99.2
   L-methylmalonyl-CoA <=> Succinyl-CoA  (cytosol_0)
   Genes: kb|g.236114.CDS.140

13. (2S,3S)-3-Hydroxy-2-methylbutanoyl-CoA hydro-liase (rxn02934_c0), EC 4.2.1.17
   2-methyl-3-hydroxy-butyryl-CoA <=> H2O + Tiglyl-CoA  (cytosol_0)
   Genes: kb|g.236114.CDS.801

14. (R)-2-Methyl-3-oxopropanoyl-CoA 2-epimerase (rxn01996_c0), EC 5.1.99.1
   L-methylmalonyl-CoA <=> D-methylmalonyl-CoA  (cytosol_0)
   Genes: kb|g.236114.CDS.349

Genes: kb|g.236114.CDS.801, kb|g.236114.CDS.761, kb|g.236114.CDS.567, kb|g.236114.CDS.1006, kb|g.236114.CDS.140, kb|g.236114.CDS.349